Leptolyngbya_sp.O-77 (paromita98/RECONSTRUCTION-OF-GENOME-SCALE-METABOLIC-MODEL): L-threonine degradation I
Organism: an organism or community that the file does not name
4 reactions and 3 genes.

- L-Serine => Pyruvate + NH3 in the cytosol. L-serine ammonia-lyase (EC 4.3.1.19, 4.2.1.16), encoded by NZ_AP017367_1_126402_125455.
- Phosphate + Propionyl-CoA <=> CoA + Propionyl phosphate in the cytosol. propanoyl-CoA:phosphate propanoyltransferase (EC 2.3.1.222), encoded by NZ_AP017367_1_3553187_3551196.
- L-Threonine => NH3 + 2-Oxobutyrate in the cytosol. L-threonine ammonia-lyase (2-oxobutanoate-forming) (EC 4.3.1.19, 4.2.1.16), encoded by NZ_AP017367_1_126402_125455.
- H+ + ATP + Isobutyrate <=> ADP + 2-Methylpropionyl phosphate in the cytosol. ATP:branched-chain-fatty-acid 1-phosphotransferase (EC 2.7.2.7, 2.7.2.1, 2.7.2.15, 2.7.2.14), encoded by NZ_AP017367_1_369981_371189.

Genes: NZ_AP017367_1_126402_125455, NZ_AP017367_1_3553187_3551196, NZ_AP017367_1_369981_371189